EMBL GEMs Bacillus amyloliquefaciens DSM 7: Phosphate and sulfur
Organism: Bacillus amyloliquefaciens DSM 7
8 reactions and 3 genes.
The model file names no subsystems; reactions are grouped by the subsystem or pathway that their identifiers have in BiGG, VMH, KEGG or MetaCyc, so a group may be only a fragment of its pathway.

reaction | equation | compartment | EC | gene rule | PMID
FDMO1: FMN dependent monooxygenase  ethanesulfonate | O2 + Ethanesulfonate + Flavin mononucleotide reduced -> Acetaldehyde + FMN + H+ + H2O + Sulfite | cytosol | - | WP_013351603.1 | -
SULR_1: Sulfite reductase  NADPH2 | 4 H+ + 3 NADPH + Sulfite -> 3 H2O + Hydrogen sulfide + 3 NADP+ | cytosol | 1.8.1.2 | WP_013353600.1 or WP_013353601.1 | -
FDMO_1: FmnRD dependent monooxygenase  methanesulfonate | Methanesulfonate + O2 + Flavin mononucleotide reduced -> Formaldehyde + FMN + H+ + H2O + Sulfite | cytosol | - | WP_013351603.1 | -
FDMO2_1: FMN dependent monooxygenase  butanesulfonate | O2 + Butanesulfonate + Flavin mononucleotide reduced -> Butanal + FMN + H+ + H2O + Sulfite | cytosol | - | WP_013351603.1 | -
FDMO3_1: FMN dependent monooxygenase  hexanesulfonate | O2 + Flavin mononucleotide reduced + Hexanesulfonate -> FMN + H+ + H2O + Sulfite + Hexanal | cytosol | - | WP_013351603.1 | -
FDMO4_1: FMN dependent monooxygenase  taurine | O2 + Taurine + Flavin mononucleotide reduced -> FMN + H+ + H2O + Sulfite + Aminoacetaldehyde | cytosol | - | WP_013351603.1 | -
FDMO5_1: FMN dependent monooxygenase  sulfoacetate | O2 + Flavin mononucleotide reduced + Sulfoacetate -> FMN + Glyoxylate + H+ + H2O + Sulfite | cytosol | - | WP_013351603.1 | -
FDMO6_1: FMN dependent monooxygenase  isethionate | O2 + Flavin mononucleotide reduced + Isethionate -> FMN + Glycolaldehyde + H+ + H2O + Sulfite | cytosol | - | WP_013351603.1 | -

Genes: WP_013351603.1, WP_013353600.1, WP_013353601.1